Pathway: Base excision repair - Mesorhizobium sp. ANAO-SY3R2
KEGG pathway mess03410
Organism: Mesorhizobium sp. ANAO-SY3R2 (Prokaryotes > Bacteria > Alphaproteobacteria > Mesorhizobium)
Projected from a reference pathway through KEGG orthologs, so not all of it need apply to this organism.
Class: Genetic Information Processing > Replication and repair

Base excision repair (BER) is the predominant DNA damage repair pathway for the processing of small base lesions, derived from oxidation and alkylation damages. BER is normally defined as DNA repair initiated by lesion-specific DNA glycosylases and completed by either of the two sub-pathways: short-patch BER where only one nucleotide is replaced and long-patch BER where 2-13 nucleotides are replaced. Each sub-pathway of BER relies on the formation of protein complexes that assemble at the site of the DNA lesion and facilitate repair in a coordinated fashion. This process of complex formation appears to provide an increase in specificity and efficiency to the BER pathway, thereby facilitating the maintenance of genome integrity by preventing the accumulation of highly toxic repair intermediates.

## Genes
* nth (ABSY17_21845): (GenBank) endonuclease III [K10773; EC 3.2.2.-, 4.2.99.18]
* mutY (ABSY17_18630): (GenBank) A/G-specific adenine glycosylase [K03575; EC 3.2.2.31]
* mutM (ABSY17_21095): (GenBank) bifunctional DNA-formamidopyrimidine glycosylase/DNA-(apurinic or apyrimidinic site) lyase [K10563; EC 3.2.2.23, 4.2.99.18]
* ABSY17_06765: DNA-3-methyladenine glycosylase [K01247; EC 3.2.2.21]
* ABSY17_19150: DNA-3-methyladenine glycosylase I [K01246; EC 3.2.2.20]
* ABSY17_17875: uracil-DNA glycosylase [K21929; EC 3.2.2.27]
* ABSY17_18040: uracil-DNA glycosylase [K21929; EC 3.2.2.27]
* xth (ABSY17_15315): (GenBank) exodeoxyribonuclease III [K01142; EC 3.1.11.2]
* ABSY17_25050: exodeoxyribonuclease III [K01142; EC 3.1.11.2]
* polA (ABSY17_22040): (GenBank) DNA polymerase I [K02335; EC 2.7.7.7]
* recJ (ABSY17_14625): (GenBank) single-stranded-DNA-specific exonuclease RecJ [K07462; EC 3.1.-.-]
* ligA (ABSY17_10275): (GenBank) NAD-dependent DNA ligase LigA [K01972; EC 6.5.1.2]
